AGORA 1.03 Burkholderiales bacterium 1_1_47: Glutathione metabolism
Organism: Burkholderiales bacterium 1_1_47
4 reactions and 6 genes.

1. (5-Glutamyl)-peptide:amino-acid 5-glutamyltransferase
   L-3-Cyanoalanine + L-glutamate(1-) + H+ ⇌ gamma-Glutamyl-beta-cyanoalanine + H2O  (cytosol)
   Genes: 469610.4.peg.2285

2. (5-Glutamyl)-peptide:amino-acid 5-glutamyltransferase
   L-3-Cyanoalanine + L-glutamate(1-) + 2 H+ → gamma-Glutamyl-3-aminopropiononitrile + CO2 + H2O  (cytosol)
   Genes: 469610.4.peg.2285

3. Alanyl Aminopeptidase (Cys-Gly), EC 3.4.11.1, 3.4.11.2, 3.4.11.23
   L-cysteinylglycine + H2O → L-cysteine + Glycine  (cytosol)
   Genes: 469610.4.peg.1182 or 469610.4.peg.1905 or (469610.4.peg.1975 and 469610.4.peg.2260) or 469610.4.peg.32

4. Gamma-glutamyltransferase
   L-cysteinylglycine + L-glutamate(1-) → Reduced glutathione + H2O  (cytosol)
   Genes: 469610.4.peg.2285

Genes: 469610.4.peg.2285, 469610.4.peg.1182, 469610.4.peg.1905, 469610.4.peg.1975, 469610.4.peg.2260, 469610.4.peg.32